Fatty acid biosynthesis in Anaplasma phagocytophilum str. Webster
Subsystem of 1359162.3 (emmamglass/PATHGENN), a genome-scale metabolic model of Anaplasma phagocytophilum str. Webster. It holds 40 reactions and 8 genes.
The model file names no subsystems; reactions are grouped by the subsystem or pathway that their identifiers have in BiGG, VMH, KEGG or MetaCyc, so a group may be only a fragment of its pathway.
The model names genes by KEGG entries, such as aph:APH_1208. These are probably homologs, not this organism's own genes.

- (R)-3-Hydroxyoctanoyl-[acyl-carrier protein] <=> (2E)-Octenoyl-[acp] + H2O in the cytosol. Fatty-Acid Synthase (EC 2.3.1.85, 2.3.1.86, 4.2.1.58), encoded by aph:APH_1208.
- NAD + Octanoyl-ACP <=> NADH + H+ + (2E)-Octenoyl-[acp] in the cytosol. Trans Oct-2-Enoyl-[Acp] Reductase (EC 1.3.1.9, 2.3.1.86), encoded by aph:APH_1048 or aph:APH_0473.
- NADPH + H+ + (2E)-Octenoyl-[acp] <=> NADP + Octanoyl-ACP in the cytosol. Enoyl-[Acyl-Carrier-Protein] Reductase (Nadph) (N-C8:0) (EC 1.3.1.10, 1.3.1.39, 2.3.1.85), encoded by aph:APH_0473.
- Octanoyl-ACP + Malonyl-acyl-carrierprotein- <=> 3-oxodecanoyl-acp + CO2 + ACP in the cytosol. 3-oxo-decanoyl-[acyl-carrier protein] synthase (EC 2.3.1.179, 2.3.1.180, 2.3.1.41), encoded by aph:APH_0930.
- NADP + (R)-3-Hydroxydecanoyl-[acyl-carrier protein] <=> NADPH + H+ + 3-oxodecanoyl-acp in the cytosol. (3R)-3-Hydroxydecanoyl-[acyl-carrier-protein]:NADP+ oxidoreductase (EC 1.1.1.100, 2.3.1.85, 2.3.1.86), encoded by lyb:C3943_19240 or tti:THITH_04725 or aph:APH_0668.
- Butyryl-ACP + Malonyl-acyl-carrierprotein- <=> 3-Oxohexanoyl-[acp] + ACP + CO2 in the cytosol. 3-oxo-hexanoyl-[acyl-carrier protein] synthase (EC 2.3.1.179, 2.3.1.180, 2.3.1.41), encoded by aph:APH_0930.
- NADP + D-3-Hydroxyhexanoyl-[acp] <=> NADPH + 3-Oxohexanoyl-[acp] in the cytosol. 3-Hydroxyhexanoyl-[Acyl-Carrier Protein] Reductase (EC 1.1.1.100, 2.3.1.85, 2.3.1.86), encoded by lyb:C3943_19240 or tti:THITH_04725 or aph:APH_0668.
- Myristoyl-ACP + Malonyl-acyl-carrierprotein- <=> 3-oxohexadecanoyl-acp + CO2 + ACP in the cytosol. 3-oxoacyl-[acyl-carrier-protein] synthase (EC 2.3.1.179, 2.3.1.180, 2.3.1.41), encoded by aph:APH_0930.
- NADP + 2 H+ + R-3-hydroxypalmitoyl-acyl-carrierprotein- <=> NADPH + 3-oxohexadecanoyl-acp in the cytosol. (3R)-3-Hydroxypalmitoyl-[acyl-carrier-protein]:NADP+ oxidoreductase (EC 1.1.1.100, 2.3.1.85, 2.3.1.86), encoded by lyb:C3943_19240 or tti:THITH_04725 or aph:APH_0668.
- Dodecanoyl-ACP + Malonyl-acyl-carrierprotein- <=> 3-oxotetradecanoyl-acp + CO2 + ACP in the cytosol. Beta-Ketoacyl-Acp Synthetase (EC 2.3.1.179, 2.3.1.180, 2.3.1.41), encoded by aph:APH_0930.
- NADP + HMA <=> NADPH + 3-oxotetradecanoyl-acp in the cytosol. 3-Oxo-Meristoyl-[Acyl-Carrier Protein] Reductase (EC 1.1.1.100, 2.3.1.85, 2.3.1.86), encoded by lyb:C3943_19240 or tti:THITH_04725 or aph:APH_0668.
- Hexanoyl-ACP + H+ + Malonyl-acyl-carrierprotein- <=> 3-oxooctanoyl-acp + CO2 + ACP in the cytosol. 3-oxo-octanoyl-[acyl-carrier protein] synthase (EC 2.3.1.179, 2.3.1.180, 2.3.1.41), encoded by aph:APH_0930.
- NADP + (R)-3-Hydroxyoctanoyl-[acyl-carrier protein] <=> NADPH + H+ + 3-oxooctanoyl-acp in the cytosol. (3R)-3-Hydroxyoctanoyl-[acyl-carrier-protein]:NADP+ oxidoreductase (EC 1.1.1.100, 2.3.1.85, 2.3.1.86), encoded by lyb:C3943_19240 or tti:THITH_04725 or aph:APH_0668.
- Acetyl-ACP + Malonyl-acyl-carrierprotein- <=> Acetoacetyl-ACP + CO2 + ACP in the cytosol. Acetoacetyl-[Acyl-Carrier Protein] Synthase (EC 2.3.1.179, 2.3.1.180, 2.3.1.41), encoded by aph:APH_0930.
- NADP + (R)-3-Hydroxybutanoyl-[acyl-carrier protein] <=> NADPH + Acetoacetyl-ACP in the cytosol. (3R)-3-Hydroxybutanoyl-[acyl-carrier protein]:NADP+ oxidoreductase (EC 1.1.1.100, 2.3.1.85, 2.3.1.86), encoded by lyb:C3943_19240 or tti:THITH_04725 or aph:APH_0668.
- Decanoyl-ACP + Malonyl-acyl-carrierprotein- <=> 3-oxododecanoyl-acp + CO2 + ACP in the cytosol. 3-oxo-dodecanoyl-[acyl-carrier protein] synthase (EC 2.3.1.179, 2.3.1.180, 2.3.1.41), encoded by aph:APH_0930.
- NADP + D-3-Hydroxydodecanoyl-[acp] <=> NADPH + 3-oxododecanoyl-acp in the cytosol. 3-Oxo-Dodecanoyl-[Acyl-Carrier Protein] Reductase (EC 1.1.1.100, 2.3.1.85, 2.3.1.86), encoded by lyb:C3943_19240 or tti:THITH_04725 or aph:APH_0668.
- hexadecanoyl-acp + H+ + Malonyl-acyl-carrierprotein- <=> 3-Oxostearoyl-[acp] + CO2 + ACP in the cytosol. 3-Oxoacyl-[Acyl-Carrier-Protein] Synthase Homolog (EC 2.3.1.-, 2.3.1.179, 2.3.1.41), encoded by aph:APH_0930.
- H+ + Malonyl-CoA + ACP <=> CoA + Malonyl-acyl-carrierprotein- in the cytosol. FabD (EC 2.3.1.39, 2.3.1.85, 2.3.1.86), encoded by aph:APH_0092.
- Acetyl-CoA + ACP => CoA + Acetyl-ACP in the cytosol. acetyl-CoA:[acyl-carrier-protein] S-acetyltransferase (EC 2.3.1.179, 2.3.1.180, 2.3.1.38), no gene assigned.
- D-3-Hydroxyhexanoyl-[acp] <=> (2E)-Hexenoyl-[acp] + H2O in the cytosol. Fatty-Acid Synthase (EC 2.3.1.85, 2.3.1.86, 4.2.1.58), encoded by aph:APH_1208.
- NAD + Hexanoyl-ACP <=> NADH + H+ + (2E)-Hexenoyl-[acp] in the cytosol. Trans Hex-2-Enoyl-[Acp]-Reductase (EC 1.3.1.9, 2.3.1.86), encoded by aph:APH_1048 or aph:APH_0473.
- NADPH + H+ + (2E)-Hexenoyl-[acp] <=> NADP + Hexanoyl-ACP in the cytosol. Enoyl-[Acyl-Carrier-Protein] Reductase (Nadph) (N-C6:0) (EC 1.3.1.10, 1.3.1.39, 2.3.1.85), encoded by aph:APH_0473.
- (R)-3-Hydroxydecanoyl-[acyl-carrier protein] <=> (2E)-Decenoyl-[acp] + H2O + H+ in the cytosol. Fatty-Acid Synthase (EC 2.3.1.85, 2.3.1.86, 4.2.1.58), encoded by aph:APH_1208.
- NAD + Decanoyl-ACP <=> NADH + 2 H+ + (2E)-Decenoyl-[acp] in the cytosol. 2enoyl-acp reductase (c10:0) (EC 1.3.1.9, 2.3.1.86), encoded by aph:APH_1048 or aph:APH_0473.
- NADPH + 2 H+ + (2E)-Decenoyl-[acp] <=> NADP + Decanoyl-ACP in the cytosol. Enoyl-[Acyl-Carrier-Protein] Reductase (Nadph) (N-C10:0) (EC 1.3.1.10, 2.3.1.85), encoded by aph:APH_0473.
- (R)-3-Hydroxybutanoyl-[acyl-carrier protein] <=> But-2-enoyl-[acyl-carrier protein] + H2O in the cytosol. Crotonoyl-[Acyl-Carrier-Protein] Hydratase (EC 4.2.1.58), encoded by aph:APH_1208.
- NAD + Butyryl-ACP <=> NADH + 2 H+ + But-2-enoyl-[acyl-carrier protein] in the cytosol. 2enoyl-acp reductase (c4:0) (EC 1.3.1.9, 2.3.1.86), encoded by aph:APH_1048 or aph:APH_0473.
- NADPH + 2 H+ + But-2-enoyl-[acyl-carrier protein] <=> NADP + Butyryl-ACP in the cytosol. Enoyl-[Acyl-Carrier-Protein] Reductase (Nadph) (N-C4:0) (EC 1.3.1.10), encoded by aph:APH_0473.
- D-3-Hydroxydodecanoyl-[acp] <=> (2E)-Dodecenoyl-[acp] + H2O in the cytosol. Fatty-Acid Synthase (EC 2.3.1.85, 2.3.1.86, 4.2.1.58), encoded by aph:APH_1208.
- NAD + Dodecanoyl-ACP <=> NADH + 2 H+ + (2E)-Dodecenoyl-[acp] in the cytosol. Trans Dodec-2-Enoyl-[Acp] Reductase (EC 1.3.1.9, 2.3.1.86), encoded by aph:APH_1048 or aph:APH_0473.
- NADPH + 2 H+ + (2E)-Dodecenoyl-[acp] <=> NADP + Dodecanoyl-ACP in the cytosol. Enoyl-[Acyl-Carrier-Protein] Reductase (Nadph) (N-C12:0) (EC 1.3.1.10, 1.3.1.39, 2.3.1.85), encoded by aph:APH_0473.
- HMA <=> (2E)-Tetradecenoyl-[acp] + H2O in the cytosol. Fatty-Acid Synthase (EC 2.3.1.85, 2.3.1.86, 4.2.1.59), encoded by aph:APH_1208.
- NAD + Myristoyl-ACP <=> NADH + 2 H+ + (2E)-Tetradecenoyl-[acp] in the cytosol. C-acyltransferase(decarboxylating, oxoacyl- and enoyl-reducing) (EC 1.3.1.9, 2.3.1.86), encoded by aph:APH_1048 or aph:APH_0473.
- NADP + Myristoyl-ACP <=> NADPH + 2 H+ + (2E)-Tetradecenoyl-[acp] in the cytosol. C-acyltransferase(decarboxylating, oxoacyl- and enoyl-reducing and (EC 1.3.1.10, 2.3.1.85), encoded by aph:APH_0473.
- R-3-hydroxypalmitoyl-acyl-carrierprotein- + 2 H+ <=> (2E)-Hexadecenoyl-[acp] + H2O in the cytosol. Fatty-Acid Synthase (EC 2.3.1.85, 2.3.1.86, 4.2.1.61), encoded by aph:APH_1208.
- NAD + hexadecanoyl-acp <=> NADH + H+ + (2E)-Hexadecenoyl-[acp] in the cytosol. 2enoyl-acp reductase (c16:0) (EC 1.3.1.9, 2.3.1.86), encoded by aph:APH_1048 or aph:APH_0473.
- NADPH + H+ + (2E)-Hexadecenoyl-[acp] <=> NADP + hexadecanoyl-acp in the cytosol. Hexadecanoyl-[Acyl-Carrier Protein:Malonyl-Coa (EC 1.3.1.10, 2.3.1.85), encoded by aph:APH_0473.
- CoA + H+ + hexadecanoyl-acp => Palmitoyl-CoA + ACP in the cytosol. [Acyl-Carrier-Protein] Acetyltransferase, no gene assigned.
- ATP + CoA + Palmitate => PPi + AMP + H+ + Palmitoyl-CoA in the cytosol. Acyl-Coenzyme A Ligase (EC 6.2.1.3), no gene assigned.